De Novo Triacylglycerol Biosynthesis TG(18:0/16:1(9Z)/18:0) (SMP0152297)

Organism: Bos taurus
Category: Metabolite Pathway / Metabolic
Propagated by homology from SMP0018419

Reactions among these elements:
1. Dihydroxyacetone phosphate + NADH => Glycerol 3-phosphate + NAD; catalysed by Glycerol-3-phosphate dehydrogenase [NAD(+)], cytoplasmic (GPD1)
2. Stearoyl-CoA + Glycerol 3-phosphate => Coenzyme A + LysoPA(18:0/0:0); catalysed by Glycerol-3-phosphate acyltransferase (GNPAT), glycerol-3-phosphate acyltransferase
3. LysoPA(18:0/0:0) + Palmitoleyl-CoA => Coenzyme A + PA(18:0/16:1(9Z)); catalysed by 1-Acyl-sn-glycerol-3-phosphate acyltransferase
4. PA(18:0/16:1(9Z)) + Water => DG(18:0/16:1(9Z)/0:0) + Phosphate; catalysed by Phosphatidate phosphatase
5. DG(18:0/16:1(9Z)/0:0) + Stearoyl-CoA => TG(18:0/16:1(9Z)/18:0) + Coenzyme A; catalysed by Diacylglycerol O-acyltransferase

Proteins:
Glycerol-3-phosphate dehydrogenase [NAD(+)], cytoplasmic (GPD1, Q5EA88)

Metabolites:
Coenzyme A; DG(18:0/16:1(9Z)/0:0); Dihydroxyacetone phosphate; Glycerol 3-phosphate; Hydrogen Ion; LysoPA(18:0/0:0); NAD; NADH; PA(18:0/16:1(9Z)); Palmitoleyl-CoA; Phosphate; Stearoyl-CoA; TG(18:0/16:1(9Z)/18:0); Water

Description:
A triglyceride (TG, triacylglycerol, TAG, or triacylglyceride) is an ester derived from glycerol and three fatty acids. Triglycerides are the main constituents of body fat in humans and other animals, as well as vegetable fat. They are also present in the blood to enable the bidirectional transference of adipose fat and blood glucose from the liver, and are a major component of human skin oils. (Wikipedia) De novo biosynthesis of triglycerides is also known as the phosphatidic acid pathway, and it is mainly associated with the liver and adipose tissue. All membrane-localized enzymes are coloured dark green in the image. First, dihydroxyacetone phosphate (or glycerone phosphate) from glycolysis is used by the cytosolic enzyme glycerol-3-phosphate dehydrogenase [NAD(+)] to synthesize sn-glycerol 3-phosphate. Second, the mitochondrial outer membrane enzyme glycerol-3-phosphate acyltransferase esterifies an acyl-group to the sn-1 position of sn-glycerol 3-phosphate to form 1-acyl-sn-glycerol 3-phosphate (lysophosphatidic acid or LPA). The next three steps are localized to the endoplasmic reticulum membrane. The enzyme 1-acyl-sn-glycerol-3-phosphate acyltransferase converts LPA into phosphatidic acid (1,2-diacyl-sn-glycerol 3-phosphate) by esterifying an acyl-group to the sn-2 position of the glycerol backbone. Next, magnesium-dependent phosphatidate phosphatase catalyzes the conversion of phosphatidic acid into diacylglycerol. Last, the enzyme diacylglycerol O-acyltransferase synthesizes triacylglycerol from diacylglycerol and a fatty acyl-CoA.

References:
PMID 16305752, PMID 16276094, PMID 11860120, PMID 19393038, PMID 11827942, PMID 12077321